Reactions with no subsystem in Saccharomyces cerevisiae S288C (part 4 of 21)
Subsystem of TFA model of The Consensus Genome-Scale Metabolic Model of Yeast (SchubertP/DeleteriousGenes), a genome-scale metabolic model of Saccharomyces cerevisiae S288C. It holds 3649 reactions.

125. RHS for TD C_SU_ constraints (V_RHS_FC)
   simultaneous use for R_2DHPtm + simultaneous use for R_2DOXG6PP + simultaneous use for R_2MBALDt + simultaneous use for R_2MBALDtm + simultaneous use for R_2OBUTtm + simultaneous use for R_2OXOADPTm + simultaneous use for R_2PHETOHt + simultaneous use for R_2PHETOHtm + simultaneous use for R_3C3HMPt + simultaneous use for R_3C3HMPtm + simultaneous use for R_3C4MOPtm + simultaneous use for R_3DH5HPBtm + simultaneous use for R_3MBALDt + simultaneous use for R_3MBALDtm + simultaneous use for R_3MBZALDH + simultaneous use for R_3MOPt + simultaneous use for R_3MOPtm + simultaneous use for R_3OPHB_5tm + simultaneous use for R_4ABUTNtm + simultaneous use for R_4ABZt + simultaneous use for R_4ABZtm + simultaneous use for R_4H2OGLTtm + simultaneous use for R_4H2OGLTtp + simultaneous use for R_4HBZtm + simultaneous use for R_5AOPtm + simultaneous use for R_AATA + simultaneous use for R_ABTt + simultaneous use for R_ACACT1m + simultaneous use for R_ACACT1r + simultaneous use for R_ACALDt + simultaneous use for R_ACALDtm + simultaneous use for R_ACCOAtn + simultaneous use for R_ACGLUtd + simultaneous use for R_ACGLUtm + simultaneous use for R_ACGSm + simultaneous use for R_ACN_a_m + simultaneous use for R_ACN_b_m + simultaneous use for R_ACONIs + simultaneous use for R_ACONT3m + simultaneous use for R_ACONTa + simultaneous use for R_ACONTb + simultaneous use for R_ACONTm + simultaneous use for R_ACP1_FMN + simultaneous use for R_ACSERtmi + simultaneous use for R_ACTNt2r + simultaneous use for R_ACtr + simultaneous use for R_ADEtm + simultaneous use for R_ADK3m + simultaneous use for R_ADPRIBt + simultaneous use for R_ADSL1r + simultaneous use for R_AHCYStm + simultaneous use for R_AKGCITtm + simultaneous use for R_AKGMAL + simultaneous use for R_AKGtp + simultaneous use for R_ALATA_L + simultaneous use for R_ALATA_Lm + simultaneous use for R_ALLTAHr + simultaneous use for R_ALLTN + simultaneous use for R_AMAOTr + simultaneous use for R_AMETtm + simultaneous use for R_AMETtn + simultaneous use for R_AMID2 + simultaneous use for R_AMID5 + simultaneous use for R_AMPtn + simultaneous use for R_ARAB_Dt + simultaneous use for R_ARAB_Lt + simultaneous use for R_ARGKr + simultaneous use for R_ASPGLUtp + simultaneous use for R_ASPTA + simultaneous use for R_ASPTAp + simultaneous use for R_ATHRDHr + simultaneous use for R_ATPS3m + simultaneous use for R_ATPtm + simultaneous use for R_ATPtn + simultaneous use for R_BTDD_RR + simultaneous use for R_BTDt_RR + simultaneous use for R_BUTt + simultaneous use for R_BZALDH + simultaneous use for R_CDPtn + simultaneous use for R_CHOLPtr + simultaneous use for R_CHOLtu + simultaneous use for R_CITtam + simultaneous use for R_CITtap + simultaneous use for R_CITtbm + simultaneous use for R_CITtcm + simultaneous use for R_CITtcp + simultaneous use for R_CO2t + simultaneous use for R_CO2ter + simultaneous use for R_CO2tm + simultaneous use for R_CO2tn + simultaneous use for R_CO2tp + simultaneous use for R_COAtn + simultaneous use for R_COAtp + simultaneous use for R_COAtr + simultaneous use for R_CRNt + simultaneous use for R_CYSS_m + simultaneous use for R_CYTK2 + simultaneous use for R_DADK + simultaneous use for R_DADPtn + simultaneous use for R_DBTS + simultaneous use for R_DCATDc + simultaneous use for R_DCDPtn + simultaneous use for R_DCMPDA + simultaneous use for R_DGDPtn + simultaneous use for R_DGK1 + simultaneous use for R_DHAPtm + simultaneous use for R_DHAt + simultaneous use for R_DHFtm + simultaneous use for R_DHORTS + simultaneous use for R_DHPTtm + simultaneous use for R_DNADtn + simultaneous use for R_DPGM + simultaneous use for R_DRIBt + simultaneous use for R_DTTPt + simultaneous use for R_DUDPtn + simultaneous use for R_DUMPtn + simultaneous use for R_D_LACt2m + simultaneous use for R_E4Ptm + simultaneous use for R_ENO + simultaneous use for R_EPISTt + simultaneous use for R_ERGSTt + simultaneous use for R_ERGSTter + simultaneous use for R_ERGTETROLter + simultaneous use for R_ETHAt + simultaneous use for R_ETOHt + simultaneous use for R_ETOHtm + simultaneous use for R_FA100tp + simultaneous use for R_FA160tp + simultaneous use for R_FA80tp + simultaneous use for R_FACOAL160p + simultaneous use for R_FACOAL80p + simultaneous use for R_FBA + simultaneous use for R_FBA2 + simultaneous use for R_FBA3 + simultaneous use for R_FECOSTt + simultaneous use for R_FORt + simultaneous use for R_FRD + simultaneous use for R_FRDPtm + simultaneous use for R_FRDm + simultaneous use for R_FTHFLi + simultaneous use for R_FTHFLmi + simultaneous use for R_FUM + simultaneous use for R_FUMm + simultaneous use for R_FUMtr + simultaneous use for R_G3PCt + simultaneous use for R_G3PIt + simultaneous use for R_G6PI_1 + simultaneous use for R_GALUi + simultaneous use for R_GAMt1r + simultaneous use for R_GAPD + simultaneous use for R_GCALDt + simultaneous use for R_GCALDtm + simultaneous use for R_GDPtg + simultaneous use for R_GDPtn + simultaneous use for R_GK2 + simultaneous use for R_GLCtv + simultaneous use for R_GLNtm + simultaneous use for R_GLXt + simultaneous use for R_GLXtp + simultaneous use for R_GLYALDDr + simultaneous use for R_GLYC3Ptm + simultaneous use for R_GLYCLTDx + simultaneous use for R_GLYOX3 + simultaneous use for R_GNK + simultaneous use for R_GTHDH + simultaneous use for R_GUAtm + simultaneous use for R_H2O2tn + simultaneous use for R_HACNHm + simultaneous use for R_HCO3E + simultaneous use for R_HCO3Ee + simultaneous use for R_HCO3Em + simultaneous use for R_HCO3En + simultaneous use for R_HCO3tn + simultaneous use for R_HDCAt + simultaneous use for R_HMGCOAtm + simultaneous use for R_HMR_1095 + simultaneous use for R_HOMtex + simultaneous use for R_HXAt2 + simultaneous use for R_HXAt3 + simultaneous use for R_HYXNt + simultaneous use for R_Htg + simultaneous use for R_Htr + simultaneous use for R_Htv + simultaneous use for R_Htx + simultaneous use for R_IBUTOHt + simultaneous use for R_IBUTOHtm + simultaneous use for R_ICDHyr + simultaneous use for R_ILETA + simultaneous use for R_ILETAm + simultaneous use for R_IND3ACtm + simultaneous use for R_IND3ETHt + simultaneous use for R_IND3ETHtm + simultaneous use for R_IPDPtm + simultaneous use for R_IPPMIa + simultaneous use for R_IPPMIb + simultaneous use for R_ITCOALm + simultaneous use for R_LANOSTt + simultaneous use for R_LEUTA + simultaneous use for R_LEUTAm + simultaneous use for R_LTA4H + simultaneous use for R_L_LACtcm + simultaneous use for R_MALOAAtp + simultaneous use for R_MALt + simultaneous use for R_MAN6PI + simultaneous use for R_MDH + simultaneous use for R_MDHm + simultaneous use for R_MDHp + simultaneous use for R_MEV_Rt + simultaneous use for R_MINOHPtn + simultaneous use for R_MNLDH2 + simultaneous use for R_MTRI + simultaneous use for R_NABTNO + simultaneous use for R_NACt + simultaneous use for R_NADPHtru + simultaneous use for R_NADPtru + simultaneous use for R_NDPK10 + simultaneous use for R_NDPK10m + simultaneous use for R_NDPK6 + simultaneous use for R_NDPK6m + simultaneous use for R_NH4t + simultaneous use for R_NH4tm + simultaneous use for R_NMNtn + simultaneous use for R_O2ter + simultaneous use for R_O2tm + simultaneous use for R_O2tp + simultaneous use for R_OAAt + simultaneous use for R_OCDCAt + simultaneous use for R_OCDCEAt + simultaneous use for R_OCTAt + simultaneous use for R_ORNt2r + simultaneous use for R_PACALDt + simultaneous use for R_PACALDtm + simultaneous use for R_PAN4Ptm + simultaneous use for R_PGI + simultaneous use for R_PGMT + simultaneous use for R_PHETA1 + simultaneous use for R_PItg + simultaneous use for R_PMANM + simultaneous use for R_PMTCOAFABP1tc + simultaneous use for R_PPIterm + simultaneous use for R_PPItlp + simultaneous use for R_PPItm + simultaneous use for R_PPItx + simultaneous use for R_PROtm + simultaneous use for R_PRPPtm + simultaneous use for R_PYDXOR + simultaneous use for R_PYDXS + simultaneous use for R_PYRt2 + simultaneous use for R_QULNtm + simultaneous use for R_RE1317C + simultaneous use for R_RPE + simultaneous use for R_RPI + simultaneous use for R_SBT_Dt + simultaneous use for R_SBT_Lt + simultaneous use for R_SERtm + simultaneous use for R_SHSL2 + simultaneous use for R_SPRMt2i + simultaneous use for R_SQ23EPXter + simultaneous use for R_SQLter + simultaneous use for R_SRB_Lt + simultaneous use for R_SUCCt + simultaneous use for R_SUCD2_u6m + simultaneous use for R_SUCOAACTrm + simultaneous use for R_SUCR + simultaneous use for R_TAGAT_Dt + simultaneous use for R_TALA + simultaneous use for R_TAURt + simultaneous use for R_THYMDt1 + simultaneous use for R_TKT1 + simultaneous use for R_TKT2 + simultaneous use for R_TPI + simultaneous use for R_TREt2 + simultaneous use for R_TSULt + simultaneous use for R_TYRTA + simultaneous use for R_UDPG4E + simultaneous use for R_UDPtg + simultaneous use for R_UDPtn + simultaneous use for R_UGLT + simultaneous use for R_UMPtn + simultaneous use for R_VALTA + simultaneous use for R_VALTAim + simultaneous use for R_VALtm + simultaneous use for R_XYLTt + simultaneous use for R_XYLUR + simultaneous use for R_XYLt + simultaneous use for R_r0085 + simultaneous use for R_r0688 + simultaneous use for R_r0963 + simultaneous use for R_r_0027 + simultaneous use for R_r_0399 + simultaneous use for R_r_0708 + simultaneous use for R_r_0769 + simultaneous use for R_r_0882 + simultaneous use for R_r_1000 + simultaneous use for R_r_1008 + simultaneous use for R_r_1095 + simultaneous use for R_r_1252 + simultaneous use for R_r_1261 + simultaneous use for R_r_1263 + simultaneous use for R_r_1827 + simultaneous use for R_r_1966 + simultaneous use for R_r_2112 + simultaneous use for R_r_2117 + simultaneous use for R_r_2119 + simultaneous use for R_r_2125 + simultaneous use for R_r_2168 + simultaneous use for R_r_2170 + simultaneous use for R_r_2196 + simultaneous use for R_r_2198 + simultaneous use for R_r_2199 + simultaneous use for R_r_2202 + simultaneous use for R_r_2204 + simultaneous use for R_r_2205 + simultaneous use for R_r_2207 + simultaneous use for R_r_2208 + simultaneous use for R_r_2211 + simultaneous use for R_r_2214 + simultaneous use for R_r_2217 + simultaneous use for R_r_4154 + simultaneous use for R_r_4164 + simultaneous use for R_r_4174 + simultaneous use for R_r_4176 + simultaneous use for R_r_4184 + simultaneous use for R_r_4189 + simultaneous use for R_r_4204 + simultaneous use for R_r_4206 + simultaneous use for R_r_4209 + simultaneous use for R_r_4210 + simultaneous use for R_r_4217 + simultaneous use for R_r_4231 + simultaneous use for R_r_4275 + simultaneous use for R_r_4276 + simultaneous use for R_r_4297 + simultaneous use for R_r_4298 + simultaneous use for R_r_4299 + simultaneous use for R_r_4301 + simultaneous use for R_r_4303 + simultaneous use for R_r_4304 + simultaneous use for R_r_4305 + simultaneous use for R_r_4306 + simultaneous use for R_r_4307 + simultaneous use for R_r_4312 + simultaneous use for R_r_4318 + simultaneous use for R_r_4420 + simultaneous use for R_r_4423 + simultaneous use for R_r_4425 + simultaneous use for R_r_4426 + simultaneous use for R_r_4430 + simultaneous use for R_r_4472 + simultaneous use for R_r_4482 + simultaneous use for R_r_4570 + simultaneous use for R_r_4571 + simultaneous use for R_r_4572 + simultaneous use for R_r_4601 + simultaneous use for R_r_4605 + simultaneous use for R_r_4606 + simultaneous use for R_r_4619 + simultaneous use for R_r_4623 + simultaneous use for R_r_4624 + simultaneous use for R_r_4630 + simultaneous use for R_r_4678 + simultaneous use for R_r_4679 + simultaneous use for R_r_4717 + simultaneous use for R_r_4719 + simultaneous use for R_r_4750 + simultaneous use for R_r_4757 + simultaneous use for R_r_4758 + simultaneous use for R_r_4762 + simultaneous use for R_tx_23camp_e2c + simultaneous use for R_tx_23cgmp_e2c + simultaneous use for R_tx_3amp_e2c + simultaneous use for R_tx_44mzym_e2c + simultaneous use for R_tx_4hoxpacd_c2e + simultaneous use for R_tx_5fthf_e2c + simultaneous use for R_tx_ac_c2er + simultaneous use for R_tx_ac_c2n + simultaneous use for R_tx_acac_e2c + simultaneous use for R_tx_adp_c2ce + simultaneous use for R_tx_adp_c2er + simultaneous use for R_tx_adp_c2gm + simultaneous use for R_tx_adp_c2n + simultaneous use for R_tx_adp_c2vm + simultaneous use for R_tx_ahcys_c2erm + simultaneous use for R_tx_akg_c2n + simultaneous use for R_tx_akg_e2c + simultaneous use for R_tx_amet_c2erm + simultaneous use for R_tx_amp_c2erm + simultaneous use for R_tx_amp_c2lp + simultaneous use for R_tx_arachcoa_c2erm + simultaneous use for R_tx_arachcoa_ce2c + simultaneous use for R_tx_arg__L_v2c + simultaneous use for R_tx_atp_c2ce + simultaneous use for R_tx_atp_c2er + simultaneous use for R_tx_atp_c2erm + simultaneous use for R_tx_atp_c2gm + simultaneous use for R_tx_atp_c2lp + simultaneous use for R_tx_atp_c2vm + simultaneous use for R_tx_btcoa_p2m + simultaneous use for R_tx_but_c2p + simultaneous use for R_tx_cbp_e2c + simultaneous use for R_tx_cdp_c2erm + simultaneous use for R_tx_cdpchol_c2erm + simultaneous use for R_tx_cdpea_c2erm + simultaneous use for R_tx_chol_ce2c + simultaneous use for R_tx_cit_e2c + simultaneous use for R_tx_cmp_c2erm + simultaneous use for R_tx_cmp_m2mm + simultaneous use for R_tx_co2_c2erm + simultaneous use for R_tx_co2_c2gm + simultaneous use for R_tx_co2_c2mm + simultaneous use for R_tx_co2_c2vm + simultaneous use for R_tx_coa_c2erm + simultaneous use for R_tx_coa_mm2c + simultaneous use for R_tx_ctp_c2erm + simultaneous use for R_tx_ctp_m2mm + simultaneous use for R_tx_dann_e2c + simultaneous use for R_tx_dccoa_p2m + simultaneous use for R_tx_ddcacoa_c2erm + simultaneous use for R_tx_ddcacoa_c2lp + simultaneous use for R_tx_dhap_c2erm + simultaneous use for R_tx_dhap_c2lp + simultaneous use for R_tx_epist_c2erm + simultaneous use for R_tx_epist_erm2lp + simultaneous use for R_tx_ergst_c2erm + simultaneous use for R_tx_ergst_c2lp + simultaneous use for R_tx_ergst_ce2c + simultaneous use for R_tx_ergst_er2erm + simultaneous use for R_tx_ergtetrol_e2c + simultaneous use for R_tx_eth_c2e + simultaneous use for R_tx_eth_m2c + simultaneous use for R_tx_fecost_c2erm + simultaneous use for R_tx_fecost_ce2c + simultaneous use for R_tx_fecost_erm2lp + simultaneous use for R_tx_frdp_c2lp + simultaneous use for R_tx_fru_c2v + simultaneous use for R_tx_g1p_e2c + simultaneous use for R_tx_g3pc_ce2c + simultaneous use for R_tx_g3pc_erm2c + simultaneous use for R_tx_g3pi_ce2c + simultaneous use for R_tx_g6p_e2c + simultaneous use for R_tx_gal_c2v + simultaneous use for R_tx_gln__L_c2n + simultaneous use for R_tx_glu__L_c2n + simultaneous use for R_tx_glyc1p_e2c + simultaneous use for R_tx_glyc3p_c2erm + simultaneous use for R_tx_glyc3p_c2lp + simultaneous use for R_tx_glyc3p_m2mm + simultaneous use for R_tx_glyc_lp2c + simultaneous use for R_tx_gthrd_c2er + simultaneous use for R_tx_gthrd_c2v + simultaneous use for R_tx_h2s_c2m + simultaneous use for R_tx_h_c2ce + simultaneous use for R_tx_h_c2erm + simultaneous use for R_tx_h_c2gm + simultaneous use for R_tx_h_c2vm + simultaneous use for R_tx_h_m2mm + simultaneous use for R_tx_hdca_c2erm + simultaneous use for R_tx_hdca_c2lp + simultaneous use for R_tx_hdca_ce2c + simultaneous use for R_tx_hdca_mm2c + simultaneous use for R_tx_hexccoa_c2er + simultaneous use for R_tx_hexccoa_c2erm + simultaneous use for R_tx_hexccoa_ce2c + simultaneous use for R_tx_hexccoa_lp2c + simultaneous use for R_tx_his__L_v2c + simultaneous use for R_tx_hxcoa_p2m + simultaneous use for R_tx_ile__L_v2c + simultaneous use for R_tx_inost_c2erm + simultaneous use for R_tx_lanost_c2erm + simultaneous use for R_tx_lanost_erm2lp + simultaneous use for R_tx_leu__L_v2c + simultaneous use for R_tx_lgnc_ce2erm + simultaneous use for R_tx_lgnc_erm2er + simultaneous use for R_tx_lgnc_erm2lp + simultaneous use for R_tx_lys__L_v2c + simultaneous use for R_tx_malcoa_c2erm + simultaneous use for R_tx_man6p_c2v + simultaneous use for R_tx_man6p_e2c + simultaneous use for R_tx_met__L_c2v + simultaneous use for R_tx_mi1p__D_er2c + simultaneous use for R_tx_minohp_e2c + simultaneous use for R_tx_nad_c2erm + simultaneous use for R_tx_nadh_c2erm + simultaneous use for R_tx_nadp_c2erm + simultaneous use for R_tx_nadp_c2lp + simultaneous use for R_tx_nadph_c2erm + simultaneous use for R_tx_nadph_c2lp + simultaneous use for R_tx_nmn_c2p + simultaneous use for R_tx_o2_c2erm + simultaneous use for R_tx_occoa_p2m + simultaneous use for R_tx_ocdca_c2erm + simultaneous use for R_tx_ocdca_c2lp + simultaneous use for R_tx_ocdca_c2p + simultaneous use for R_tx_ocdca_ce2c + simultaneous use for R_tx_ocdca_mm2c + simultaneous use for R_tx_ocdce9coa_c2erm + simultaneous use for R_tx_ocdce9coa_c2lp + simultaneous use for R_tx_ocdce9coa_c2mm + simultaneous use for R_tx_ocdcea_c2erm + simultaneous use for R_tx_ocdcea_c2lp + simultaneous use for R_tx_ocdcea_c2m + simultaneous use for R_tx_ocdcea_c2p + simultaneous use for R_tx_ocdcea_ce2c + simultaneous use for R_tx_pi_c2ce + simultaneous use for R_tx_pi_c2erm + simultaneous use for R_tx_pi_c2gm + simultaneous use for R_tx_pi_c2vm + simultaneous use for R_tx_pi_m2mm + simultaneous use for R_tx_pmtcoa_c2erm + simultaneous use for R_tx_pmtcoa_c2lp + simultaneous use for R_tx_ppal_c2e + simultaneous use for R_tx_ppcoa_p2m + simultaneous use for R_tx_ppi_m2mm + simultaneous use for R_tx_ppoh_c2e + simultaneous use for R_tx_ppoh_m2c + simultaneous use for R_tx_s_4245_c2e + simultaneous use for R_tx_s_4245_m2c + simultaneous use for R_tx_s_4250_p2c + simultaneous use for R_tx_s_4288_c2e + simultaneous use for R_tx_ser__L_c2er + simultaneous use for R_tx_ser__L_c2erm + simultaneous use for R_tx_stcoa_c2erm + simultaneous use for R_tx_stcoa_c2lp + simultaneous use for R_tx_tdcoa_c2erm + simultaneous use for R_tx_tdcoa_c2lp + simultaneous use for R_tx_tet_e2c + simultaneous use for R_tx_thr__L_c2v + simultaneous use for R_tx_tre_c2v + simultaneous use for R_tx_tsul_c2m + simultaneous use for R_tx_ttccoa_c2er + simultaneous use for R_tx_ttccoa_c2erm + simultaneous use for R_tx_ttccoa_ce2c + simultaneous use for R_tx_ttccoa_lp2c + simultaneous use for R_tx_tyr__L_c2p + simultaneous use for R_tx_tyr__L_v2c + simultaneous use for R_tx_udpg_c2er + simultaneous use for R_tx_ump_c2er + simultaneous use for R_tx_ump_c2g + simultaneous use for R_tx_ump_e2c + simultaneous use for R_tx_zymst_c2erm + simultaneous use for R_tx_zymst_ce2c + simultaneous use for R_tx_zymst_e2ce + simultaneous use for R_tx_zymst_erm2lp + simultaneous use for R_IPDPtlp + simultaneous use for R_UDPter →  (cytoplasm)

126. forward use variable for 2DHPtm (V_FU_2DHPtm)
   1000 flux forward coupling for R_2DHPtm → 1000 ∆rG' forward coupling for R_2DHPtm + simultaneous use for R_2DHPtm  (cytoplasm)

127. reverse use variable for 2DOXG6PP (V_RU_2DOXG6PP)
   1000 flux reverse coupling for R_2DOXG6PP → 1000 ∆rG' reverse coupling for R_2DOXG6PP + simultaneous use for R_2DOXG6PP  (cytoplasm)

128. transformed Gibbs energy of reaction for 2DOXG6PP (V_DRG_2DOXG6PP)
   ∆rG' for R_2DOXG6PP + ∆rG' reverse coupling for R_2DOXG6PP ⇌ ∆rG' forward coupling for R_2DOXG6PP  (cytoplasm)

129. forward use variable for 2DOXG6PP (V_FU_2DOXG6PP)
   1000 flux forward coupling for R_2DOXG6PP → 1000 ∆rG' forward coupling for R_2DOXG6PP + simultaneous use for R_2DOXG6PP  (cytoplasm)

130. forward use variable for 2HP6MPMOm (V_FU_2HP6MPMOm)
   1000 flux forward coupling for R_2HP6MPMOm → 1000 ∆rG' forward coupling for R_2HP6MPMOm  (cytoplasm)

131. transformed Gibbs energy of reaction for 2HP6MPMOm (V_DRG_2HP6MPMOm)
   ∆rG' for R_2HP6MPMOm ⇌ ∆rG' forward coupling for R_2HP6MPMOm  (cytoplasm)

132. forward use variable for 2MBACt (V_FU_2MBACt)
   1000 flux forward coupling for R_2MBACt → 1000 ∆rG' forward coupling for R_2MBACt  (cytoplasm)

133. reverse use variable for 2MBALDt (V_RU_2MBALDt)
   1000 flux reverse coupling for R_2MBALDt → 1000 ∆rG' reverse coupling for R_2MBALDt + simultaneous use for R_2MBALDt  (cytoplasm)

134. transformed Gibbs energy of reaction for 2MBALDt (V_DRG_2MBALDt)
   ∆rG' for R_2MBALDt + ∆rG' reverse coupling for R_2MBALDt ⇌ ∆rG' forward coupling for R_2MBALDt  (cytoplasm)

135. forward use variable for 2MBALDt (V_FU_2MBALDt)
   1000 flux forward coupling for R_2MBALDt → 1000 ∆rG' forward coupling for R_2MBALDt + simultaneous use for R_2MBALDt  (cytoplasm)

136. reverse use variable for 2MBALDtm (V_RU_2MBALDtm)
   1000 flux reverse coupling for R_2MBALDtm → 1000 ∆rG' reverse coupling for R_2MBALDtm + simultaneous use for R_2MBALDtm  (cytoplasm)

137. transformed Gibbs energy of reaction for 2MBALDtm (V_DRG_2MBALDtm)
   ∆rG' for R_2MBALDtm + ∆rG' reverse coupling for R_2MBALDtm ⇌ ∆rG' forward coupling for R_2MBALDtm  (cytoplasm)

138. forward use variable for 2MBALDtm (V_FU_2MBALDtm)
   1000 flux forward coupling for R_2MBALDtm → 1000 ∆rG' forward coupling for R_2MBALDtm + simultaneous use for R_2MBALDtm  (cytoplasm)

139. reverse use variable for 2OBUTtm (V_RU_2OBUTtm)
   1000 flux reverse coupling for R_2OBUTtm → 1000 ∆rG' reverse coupling for R_2OBUTtm + simultaneous use for R_2OBUTtm  (cytoplasm)

140. transformed Gibbs energy of reaction for 2OBUTtm (V_DRG_2OBUTtm)
   ∆rG' for R_2OBUTtm + ∆rG' reverse coupling for R_2OBUTtm ⇌ ∆rG' forward coupling for R_2OBUTtm  (cytoplasm)

141. forward use variable for 2OBUTtm (V_FU_2OBUTtm)
   1000 flux forward coupling for R_2OBUTtm → 1000 ∆rG' forward coupling for R_2OBUTtm + simultaneous use for R_2OBUTtm  (cytoplasm)

142. reverse use variable for 2OXOADPTm (V_RU_2OXOADPTm)
   1000 flux reverse coupling for R_2OXOADPTm → 1000 ∆rG' reverse coupling for R_2OXOADPTm + simultaneous use for R_2OXOADPTm  (cytoplasm)

143. transformed Gibbs energy of reaction for 2OXOADPTm (V_DRG_2OXOADPTm)
   ∆rG' for R_2OXOADPTm + ∆rG' reverse coupling for R_2OXOADPTm ⇌ ∆rG' forward coupling for R_2OXOADPTm  (cytoplasm)

144. forward use variable for 2OXOADPTm (V_FU_2OXOADPTm)
   1000 flux forward coupling for R_2OXOADPTm → 1000 ∆rG' forward coupling for R_2OXOADPTm + simultaneous use for R_2OXOADPTm  (cytoplasm)

145. forward use variable for 2PGLYCt6 (V_FU_2PGLYCt6)
   1000 flux forward coupling for R_2PGLYCt6 → 1000 ∆rG' forward coupling for R_2PGLYCt6  (cytoplasm)

146. forward use variable for 2PGt6 (V_FU_2PGt6)
   1000 flux forward coupling for R_2PGt6 → 1000 ∆rG' forward coupling for R_2PGt6  (cytoplasm)

147. reverse use variable for 2PHETOHt (V_RU_2PHETOHt)
   1000 flux reverse coupling for R_2PHETOHt → 1000 ∆rG' reverse coupling for R_2PHETOHt + simultaneous use for R_2PHETOHt  (cytoplasm)

148. transformed Gibbs energy of reaction for 2PHETOHt (V_DRG_2PHETOHt)
   ∆rG' for R_2PHETOHt + ∆rG' reverse coupling for R_2PHETOHt ⇌ ∆rG' forward coupling for R_2PHETOHt  (cytoplasm)

149. forward use variable for 2PHETOHt (V_FU_2PHETOHt)
   1000 flux forward coupling for R_2PHETOHt → 1000 ∆rG' forward coupling for R_2PHETOHt + simultaneous use for R_2PHETOHt  (cytoplasm)

150. reverse use variable for 2PHETOHtm (V_RU_2PHETOHtm)
   1000 flux reverse coupling for R_2PHETOHtm → 1000 ∆rG' reverse coupling for R_2PHETOHtm + simultaneous use for R_2PHETOHtm  (cytoplasm)

151. transformed Gibbs energy of reaction for 2PHETOHtm (V_DRG_2PHETOHtm)
   ∆rG' for R_2PHETOHtm + ∆rG' reverse coupling for R_2PHETOHtm ⇌ ∆rG' forward coupling for R_2PHETOHtm  (cytoplasm)

152. forward use variable for 2PHETOHtm (V_FU_2PHETOHtm)
   1000 flux forward coupling for R_2PHETOHtm → 1000 ∆rG' forward coupling for R_2PHETOHtm + simultaneous use for R_2PHETOHtm  (cytoplasm)

153. forward use variable for 34HPPOR (V_FU_34HPPOR)
   1000 flux forward coupling for R_34HPPOR → 1000 ∆rG' forward coupling for R_34HPPOR  (cytoplasm)

154. transformed Gibbs energy of reaction for 34HPPOR (V_DRG_34HPPOR)
   ∆rG' for R_34HPPOR ⇌ ∆rG' forward coupling for R_34HPPOR  (cytoplasm)

155. reverse use variable for 3C3HMPt (V_RU_3C3HMPt)
   1000 flux reverse coupling for R_3C3HMPt → 1000 ∆rG' reverse coupling for R_3C3HMPt + simultaneous use for R_3C3HMPt  (cytoplasm)

156. transformed Gibbs energy of reaction for 3C3HMPt (V_DRG_3C3HMPt)
   ∆rG' for R_3C3HMPt + ∆rG' reverse coupling for R_3C3HMPt ⇌ ∆rG' forward coupling for R_3C3HMPt  (cytoplasm)

157. forward use variable for 3C3HMPt (V_FU_3C3HMPt)
   1000 flux forward coupling for R_3C3HMPt → 1000 ∆rG' forward coupling for R_3C3HMPt + simultaneous use for R_3C3HMPt  (cytoplasm)

158. reverse use variable for 3C3HMPtm (V_RU_3C3HMPtm)
   1000 flux reverse coupling for R_3C3HMPtm → 1000 ∆rG' reverse coupling for R_3C3HMPtm + simultaneous use for R_3C3HMPtm  (cytoplasm)

159. transformed Gibbs energy of reaction for 3C3HMPtm (V_DRG_3C3HMPtm)
   ∆rG' for R_3C3HMPtm + ∆rG' reverse coupling for R_3C3HMPtm ⇌ ∆rG' forward coupling for R_3C3HMPtm  (cytoplasm)

160. forward use variable for 3C3HMPtm (V_FU_3C3HMPtm)
   1000 flux forward coupling for R_3C3HMPtm → 1000 ∆rG' forward coupling for R_3C3HMPtm + simultaneous use for R_3C3HMPtm  (cytoplasm)

161. reverse use variable for 3C4MOPtm (V_RU_3C4MOPtm)
   1000 flux reverse coupling for R_3C4MOPtm → 1000 ∆rG' reverse coupling for R_3C4MOPtm + simultaneous use for R_3C4MOPtm  (cytoplasm)

162. transformed Gibbs energy of reaction for 3C4MOPtm (V_DRG_3C4MOPtm)
   ∆rG' for R_3C4MOPtm + ∆rG' reverse coupling for R_3C4MOPtm ⇌ ∆rG' forward coupling for R_3C4MOPtm  (cytoplasm)

163. forward use variable for 3C4MOPtm (V_FU_3C4MOPtm)
   1000 flux forward coupling for R_3C4MOPtm → 1000 ∆rG' forward coupling for R_3C4MOPtm + simultaneous use for R_3C4MOPtm  (cytoplasm)

164. forward use variable for 3DH5HPBMTm (V_FU_3DH5HPBMTm)
   1000 flux forward coupling for R_3DH5HPBMTm → 1000 ∆rG' forward coupling for R_3DH5HPBMTm  (cytoplasm)

165. transformed Gibbs energy of reaction for 3DH5HPBMTm (V_DRG_3DH5HPBMTm)
   ∆rG' for R_3DH5HPBMTm ⇌ ∆rG' forward coupling for R_3DH5HPBMTm  (cytoplasm)

166. reverse use variable for 3DH5HPBtm (V_RU_3DH5HPBtm)
   1000 flux reverse coupling for R_3DH5HPBtm → 1000 ∆rG' reverse coupling for R_3DH5HPBtm + simultaneous use for R_3DH5HPBtm  (cytoplasm)

167. transformed Gibbs energy of reaction for 3DH5HPBtm (V_DRG_3DH5HPBtm)
   ∆rG' for R_3DH5HPBtm + ∆rG' reverse coupling for R_3DH5HPBtm ⇌ ∆rG' forward coupling for R_3DH5HPBtm  (cytoplasm)

168. forward use variable for 3DH5HPBtm (V_FU_3DH5HPBtm)
   1000 flux forward coupling for R_3DH5HPBtm → 1000 ∆rG' forward coupling for R_3DH5HPBtm + simultaneous use for R_3DH5HPBtm  (cytoplasm)

169. forward use variable for 3GMPt6 (V_FU_3GMPt6)
   1000 flux forward coupling for R_3GMPt6 → 1000 ∆rG' forward coupling for R_3GMPt6  (cytoplasm)

170. reverse use variable for 3MBALDt (V_RU_3MBALDt)
   1000 flux reverse coupling for R_3MBALDt → 1000 ∆rG' reverse coupling for R_3MBALDt + simultaneous use for R_3MBALDt  (cytoplasm)

171. transformed Gibbs energy of reaction for 3MBALDt (V_DRG_3MBALDt)
   ∆rG' for R_3MBALDt + ∆rG' reverse coupling for R_3MBALDt ⇌ ∆rG' forward coupling for R_3MBALDt  (cytoplasm)

172. forward use variable for 3MBALDt (V_FU_3MBALDt)
   1000 flux forward coupling for R_3MBALDt → 1000 ∆rG' forward coupling for R_3MBALDt + simultaneous use for R_3MBALDt  (cytoplasm)

173. reverse use variable for 3MBALDtm (V_RU_3MBALDtm)
   1000 flux reverse coupling for R_3MBALDtm → 1000 ∆rG' reverse coupling for R_3MBALDtm + simultaneous use for R_3MBALDtm  (cytoplasm)

174. transformed Gibbs energy of reaction for 3MBALDtm (V_DRG_3MBALDtm)
   ∆rG' for R_3MBALDtm + ∆rG' reverse coupling for R_3MBALDtm ⇌ ∆rG' forward coupling for R_3MBALDtm  (cytoplasm)

175. forward use variable for 3MBALDtm (V_FU_3MBALDtm)
   1000 flux forward coupling for R_3MBALDtm → 1000 ∆rG' forward coupling for R_3MBALDtm + simultaneous use for R_3MBALDtm  (cytoplasm)

176. reverse use variable for 3MBZALDH (V_RU_3MBZALDH)
   1000 flux reverse coupling for R_3MBZALDH → 1000 ∆rG' reverse coupling for R_3MBZALDH + simultaneous use for R_3MBZALDH  (cytoplasm)

177. transformed Gibbs energy of reaction for 3MBZALDH (V_DRG_3MBZALDH)
   ∆rG' for R_3MBZALDH + ∆rG' reverse coupling for R_3MBZALDH ⇌ ∆rG' forward coupling for R_3MBZALDH  (cytoplasm)

178. forward use variable for 3MBZALDH (V_FU_3MBZALDH)
   1000 flux forward coupling for R_3MBZALDH → 1000 ∆rG' forward coupling for R_3MBZALDH + simultaneous use for R_3MBZALDH  (cytoplasm)

179. forward use variable for 3MOPDC (V_FU_3MOPDC)
   1000 flux forward coupling for R_3MOPDC → 1000 ∆rG' forward coupling for R_3MOPDC  (cytoplasm)

180. transformed Gibbs energy of reaction for 3MOPDC (V_DRG_3MOPDC)
   ∆rG' for R_3MOPDC ⇌ ∆rG' forward coupling for R_3MOPDC  (cytoplasm)

181. reverse use variable for 3MOPt (V_RU_3MOPt)
   1000 flux reverse coupling for R_3MOPt → 1000 ∆rG' reverse coupling for R_3MOPt + simultaneous use for R_3MOPt  (cytoplasm)

182. transformed Gibbs energy of reaction for 3MOPt (V_DRG_3MOPt)
   ∆rG' for R_3MOPt + ∆rG' reverse coupling for R_3MOPt ⇌ ∆rG' forward coupling for R_3MOPt  (cytoplasm)

183. forward use variable for 3MOPt (V_FU_3MOPt)
   1000 flux forward coupling for R_3MOPt → 1000 ∆rG' forward coupling for R_3MOPt + simultaneous use for R_3MOPt  (cytoplasm)

184. reverse use variable for 3MOPtm (V_RU_3MOPtm)
   1000 flux reverse coupling for R_3MOPtm → 1000 ∆rG' reverse coupling for R_3MOPtm + simultaneous use for R_3MOPtm  (cytoplasm)

185. transformed Gibbs energy of reaction for 3MOPtm (V_DRG_3MOPtm)
   ∆rG' for R_3MOPtm + ∆rG' reverse coupling for R_3MOPtm ⇌ ∆rG' forward coupling for R_3MOPtm  (cytoplasm)

186. forward use variable for 3MOPtm (V_FU_3MOPtm)
   1000 flux forward coupling for R_3MOPtm → 1000 ∆rG' forward coupling for R_3MOPtm + simultaneous use for R_3MOPtm  (cytoplasm)

187. forward use variable for 3NUCLE1 (V_FU_3NUCLE1)
   1000 flux forward coupling for R_3NUCLE1 → 1000 ∆rG' forward coupling for R_3NUCLE1  (cytoplasm)

188. transformed Gibbs energy of reaction for 3NUCLE1 (V_DRG_3NUCLE1)
   ∆rG' for R_3NUCLE1 ⇌ ∆rG' forward coupling for R_3NUCLE1  (cytoplasm)

189. forward use variable for 3NUCLE2 (V_FU_3NUCLE2)
   1000 flux forward coupling for R_3NUCLE2 → 1000 ∆rG' forward coupling for R_3NUCLE2  (cytoplasm)

190. transformed Gibbs energy of reaction for 3NUCLE2 (V_DRG_3NUCLE2)
   ∆rG' for R_3NUCLE2 ⇌ ∆rG' forward coupling for R_3NUCLE2  (cytoplasm)

191. forward use variable for 3NUCLE4 (V_FU_3NUCLE4)
   1000 flux forward coupling for R_3NUCLE4 → 1000 ∆rG' forward coupling for R_3NUCLE4  (cytoplasm)

192. transformed Gibbs energy of reaction for 3NUCLE4 (V_DRG_3NUCLE4)
   ∆rG' for R_3NUCLE4 ⇌ ∆rG' forward coupling for R_3NUCLE4  (cytoplasm)

193. forward use variable for 3OPHB5Hm (V_FU_3OPHB5Hm)
   1000 flux forward coupling for R_3OPHB5Hm → 1000 ∆rG' forward coupling for R_3OPHB5Hm  (cytoplasm)

194. transformed Gibbs energy of reaction for 3OPHB5Hm (V_DRG_3OPHB5Hm)
   ∆rG' for R_3OPHB5Hm ⇌ ∆rG' forward coupling for R_3OPHB5Hm  (cytoplasm)

195. reverse use variable for 3OPHB_5tm (V_RU_3OPHB_5tm)
   1000 flux reverse coupling for R_3OPHB_5tm → 1000 ∆rG' reverse coupling for R_3OPHB_5tm + simultaneous use for R_3OPHB_5tm  (cytoplasm)

196. transformed Gibbs energy of reaction for 3OPHB_5tm (V_DRG_3OPHB_5tm)
   ∆rG' for R_3OPHB_5tm + ∆rG' reverse coupling for R_3OPHB_5tm ⇌ ∆rG' forward coupling for R_3OPHB_5tm  (cytoplasm)

197. forward use variable for 3OPHB_5tm (V_FU_3OPHB_5tm)
   1000 flux forward coupling for R_3OPHB_5tm → 1000 ∆rG' forward coupling for R_3OPHB_5tm + simultaneous use for R_3OPHB_5tm  (cytoplasm)

198. forward use variable for 3UMPt6 (V_FU_3UMPt6)
   1000 flux forward coupling for R_3UMPt6 → 1000 ∆rG' forward coupling for R_3UMPt6  (cytoplasm)

199. reverse use variable for 4ABUTNtm (V_RU_4ABUTNtm)
   1000 flux reverse coupling for R_4ABUTNtm → 1000 ∆rG' reverse coupling for R_4ABUTNtm + simultaneous use for R_4ABUTNtm  (cytoplasm)

200. transformed Gibbs energy of reaction for 4ABUTNtm (V_DRG_4ABUTNtm)
   ∆rG' for R_4ABUTNtm + ∆rG' reverse coupling for R_4ABUTNtm ⇌ ∆rG' forward coupling for R_4ABUTNtm  (cytoplasm)

201. forward use variable for 4ABUTNtm (V_FU_4ABUTNtm)
   1000 flux forward coupling for R_4ABUTNtm → 1000 ∆rG' forward coupling for R_4ABUTNtm + simultaneous use for R_4ABUTNtm  (cytoplasm)

202. reverse use variable for 4ABZt (V_RU_4ABZt)
   1000 flux reverse coupling for R_4ABZt → 1000 ∆rG' reverse coupling for R_4ABZt + simultaneous use for R_4ABZt  (cytoplasm)

203. transformed Gibbs energy of reaction for 4ABZt (V_DRG_4ABZt)
   ∆rG' for R_4ABZt + ∆rG' reverse coupling for R_4ABZt ⇌ ∆rG' forward coupling for R_4ABZt  (cytoplasm)

204. forward use variable for 4ABZt (V_FU_4ABZt)
   1000 flux forward coupling for R_4ABZt → 1000 ∆rG' forward coupling for R_4ABZt + simultaneous use for R_4ABZt  (cytoplasm)

205. reverse use variable for 4ABZtm (V_RU_4ABZtm)
   1000 flux reverse coupling for R_4ABZtm → 1000 ∆rG' reverse coupling for R_4ABZtm + simultaneous use for R_4ABZtm  (cytoplasm)

206. transformed Gibbs energy of reaction for 4ABZtm (V_DRG_4ABZtm)
   ∆rG' for R_4ABZtm + ∆rG' reverse coupling for R_4ABZtm ⇌ ∆rG' forward coupling for R_4ABZtm  (cytoplasm)

207. forward use variable for 4ABZtm (V_FU_4ABZtm)
   1000 flux forward coupling for R_4ABZtm → 1000 ∆rG' forward coupling for R_4ABZtm + simultaneous use for R_4ABZtm  (cytoplasm)

208. reverse use variable for 4H2OGLTtm (V_RU_4H2OGLTtm)
   1000 flux reverse coupling for R_4H2OGLTtm → 1000 ∆rG' reverse coupling for R_4H2OGLTtm + simultaneous use for R_4H2OGLTtm  (cytoplasm)

209. transformed Gibbs energy of reaction for 4H2OGLTtm (V_DRG_4H2OGLTtm)
   ∆rG' for R_4H2OGLTtm + ∆rG' reverse coupling for R_4H2OGLTtm ⇌ ∆rG' forward coupling for R_4H2OGLTtm  (cytoplasm)

210. forward use variable for 4H2OGLTtm (V_FU_4H2OGLTtm)
   1000 flux forward coupling for R_4H2OGLTtm → 1000 ∆rG' forward coupling for R_4H2OGLTtm + simultaneous use for R_4H2OGLTtm  (cytoplasm)

211. reverse use variable for 4H2OGLTtp (V_RU_4H2OGLTtp)
   1000 flux reverse coupling for R_4H2OGLTtp → 1000 ∆rG' reverse coupling for R_4H2OGLTtp + simultaneous use for R_4H2OGLTtp  (cytoplasm)

212. transformed Gibbs energy of reaction for 4H2OGLTtp (V_DRG_4H2OGLTtp)
   ∆rG' for R_4H2OGLTtp + ∆rG' reverse coupling for R_4H2OGLTtp ⇌ ∆rG' forward coupling for R_4H2OGLTtp  (cytoplasm)

213. forward use variable for 4H2OGLTtp (V_FU_4H2OGLTtp)
   1000 flux forward coupling for R_4H2OGLTtp → 1000 ∆rG' forward coupling for R_4H2OGLTtp + simultaneous use for R_4H2OGLTtp  (cytoplasm)

214. forward use variable for 4HBZFm (V_FU_4HBZFm)
   1000 flux forward coupling for R_4HBZFm → 1000 ∆rG' forward coupling for R_4HBZFm  (cytoplasm)

215. reverse use variable for 4HBZtm (V_RU_4HBZtm)
   1000 flux reverse coupling for R_4HBZtm → 1000 ∆rG' reverse coupling for R_4HBZtm + simultaneous use for R_4HBZtm  (cytoplasm)

216. transformed Gibbs energy of reaction for 4HBZtm (V_DRG_4HBZtm)
   ∆rG' for R_4HBZtm + ∆rG' reverse coupling for R_4HBZtm ⇌ ∆rG' forward coupling for R_4HBZtm  (cytoplasm)

217. forward use variable for 4HBZtm (V_FU_4HBZtm)
   1000 flux forward coupling for R_4HBZtm → 1000 ∆rG' forward coupling for R_4HBZtm + simultaneous use for R_4HBZtm  (cytoplasm)

218. forward use variable for 4HTHRS (V_FU_4HTHRS)
   1000 flux forward coupling for R_4HTHRS → 1000 ∆rG' forward coupling for R_4HTHRS  (cytoplasm)

219. forward use variable for 4MOPDC (V_FU_4MOPDC)
   1000 flux forward coupling for R_4MOPDC → 1000 ∆rG' forward coupling for R_4MOPDC  (cytoplasm)

220. transformed Gibbs energy of reaction for 4MOPDC (V_DRG_4MOPDC)
   ∆rG' for R_4MOPDC ⇌ ∆rG' forward coupling for R_4MOPDC  (cytoplasm)

221. forward use variable for 5AOPt2 (V_FU_5AOPt2)
   1000 flux forward coupling for R_5AOPt2 → 1000 ∆rG' forward coupling for R_5AOPt2  (cytoplasm)

222. reverse use variable for 5AOPtm (V_RU_5AOPtm)
   1000 flux reverse coupling for R_5AOPtm → 1000 ∆rG' reverse coupling for R_5AOPtm + simultaneous use for R_5AOPtm  (cytoplasm)

223. transformed Gibbs energy of reaction for 5AOPtm (V_DRG_5AOPtm)
   ∆rG' for R_5AOPtm + ∆rG' reverse coupling for R_5AOPtm ⇌ ∆rG' forward coupling for R_5AOPtm  (cytoplasm)

224. forward use variable for 5AOPtm (V_FU_5AOPtm)
   1000 flux forward coupling for R_5AOPtm → 1000 ∆rG' forward coupling for R_5AOPtm + simultaneous use for R_5AOPtm  (cytoplasm)

225. forward use variable for 5DGLCNR (V_FU_5DGLCNR)
   1000 flux forward coupling for R_5DGLCNR → 1000 ∆rG' forward coupling for R_5DGLCNR  (cytoplasm)

226. transformed Gibbs energy of reaction for 5DGLCNR (V_DRG_5DGLCNR)
   ∆rG' for R_5DGLCNR ⇌ ∆rG' forward coupling for R_5DGLCNR  (cytoplasm)

227. forward use variable for 6PGCt6 (V_FU_6PGCt6)
   1000 flux forward coupling for R_6PGCt6 → 1000 ∆rG' forward coupling for R_6PGCt6  (cytoplasm)

228. forward use variable for 8AONNt2 (V_FU_8AONNt2)
   1000 flux forward coupling for R_8AONNt2 → 1000 ∆rG' forward coupling for R_8AONNt2  (cytoplasm)

229. forward use variable for AACOAT (V_FU_AACOAT)
   1000 flux forward coupling for R_AACOAT → 1000 ∆rG' forward coupling for R_AACOAT  (cytoplasm)

230. transformed Gibbs energy of reaction for AACOAT (V_DRG_AACOAT)
   ∆rG' for R_AACOAT ⇌ ∆rG' forward coupling for R_AACOAT  (cytoplasm)

231. forward use variable for AACTOOR (V_FU_AACTOOR)
   1000 flux forward coupling for R_AACTOOR → 1000 ∆rG' forward coupling for R_AACTOOR  (cytoplasm)

232. transformed Gibbs energy of reaction for AACTOOR (V_DRG_AACTOOR)
   ∆rG' for R_AACTOOR ⇌ ∆rG' forward coupling for R_AACTOOR  (cytoplasm)